A KEGG organism pathway
Organism: Bacillus spizizenii TU-B-10 (Prokaryotes > Bacteria > Bacilli > Bacillus)
Projected from a reference pathway through KEGG orthologs, so not all of it need apply to this organism.

[Reaction sequence 1 (genes listed for only part of it)]
1. D-Glucose 1-phosphate => dTDP-glucose. dTTP + D-Glucose 1-phosphate <=> Diphosphate + dTDP-glucose (R02328, EC 2.7.7.24). Catalysed by glucose-1-phosphate thymidylyltransferase: spsI (GYO_4171).
2. dTDP-glucose => dTDP-4-oxo-6-deoxy-D-glucose. dTDP-glucose <=> dTDP-4-oxo-6-deoxy-D-glucose + H2O (R06513, EC 4.2.1.46). Catalysed by dTDP-glucose 4,6-dehydratase: spsJ (GYO_4170).
3. dTDP-4-oxo-6-deoxy-D-glucose => dTDP-4-dehydro-beta-L-rhamnose. Reaction R06514. No gene is listed for this step.
4. dTDP-4-dehydro-beta-L-rhamnose => dTDP-L-rhamnose. Reaction R02777. No gene is listed for this step.

[Further reactions]
* UDP-glucose => UDP-glucuronate. UDP-glucose + H2O + 2 NAD+ <=> UDP-glucuronate + 2 NADH + 2 H+ (R00286, EC 1.1.1.22). Catalysed by UDPglucose 6-dehydrogenase: GYO_3341, GYO_3910, GYO_3984.
* D-Glucose 1-phosphate <=> CDP-glucose. CTP + D-Glucose 1-phosphate <=> Diphosphate + CDP-glucose (R00956, EC 2.7.7.33). Catalysed by glucose-1-phosphate cytidylyltransferase: yfnH (GYO_0989).
* UDP-N-acetyl-alpha-D-glucosamine <=> UDP-N-acetyl-D-mannosamine (R00420, EC 5.1.3.14). Catalysed by UDP-N-acetylglucosamine 2-epimerase (non-hydrolysing): mnaA (GYO_3919).
* D-Glucose 1-phosphate <=> UDP-glucose. UTP + D-Glucose 1-phosphate <=> Diphosphate + UDP-glucose (R00289, EC 2.7.7.9). Catalysed by UTP--glucose-1-phosphate uridylyltransferase: galU (GYO_2186), GYO_3340, gtaB (GYO_3923).

This pathway is O-Antigen nucleotide sugar biosynthesis - Bacillus spizizenii TU-B-10.
KEGG pathway bst00541
Class: Metabolism > Glycan biosynthesis and metabolism
